modelKMX_hLF (edkerk/pcSecYeastSpecies): Reactions with no subsystem (part 19 of 113)
Organism: an organism or community that the file does not name
17128 reactions and 738 genes.

- KLMA 10527 OG M1 M8 GNG G4 GOG G2[Golgi] => KLMA 10527 OG M1 M8 GNG G4 GOG G2 mature[Golgi] in the Golgi. KLMA_10527_OG_M1_M8_GNG_G4_GOG_G2 Mature, no gene assigned.
- KLMA_10532_misf => KLMA_10532_misf_G1 in the endoplasmic reticulum. KLMA_10532_ERAD2B, no gene assigned.
- KLMA_10532_misf_G1 => KLMA_10532_misf_G2 in the endoplasmic reticulum. KLMA_10532_ER no real function3, no gene assigned.
- KLMA_10532_misf_G2 => KLMA_10532_misf_G3 in the endoplasmic reticulum. KLMA_10532_ER no real function4, no gene assigned.
- KLMA_10532_misf_G3 => KLMA_10532_misf_G4 in the endoplasmic reticulum. KLMA 10532 GPImisfoldII, no gene assigned.
- KLMA_10532_misf_G4 => KLMA_10532_misf_G5 in the endoplasmic reticulum. KLMA_10532_Survaliancecplx formation of misfoled protein_Yos9p_Hrd3p_Hrd1p_Usa1p_Der1p, no gene assigned.
- KLMA 10532 misf G6 => KLMA 10532 misfolding in the cytoplasm. KLMA 10532 ERAD sec Dsk2p Rad23p Uba1p complex, no gene assigned.
- KLMA 10532 misfolding => KLMA 10532 subunit in the cytoplasm. KLMA_10532_degradation_misfolding_c, no gene assigned.
- 768 ATP + 768 H2O + KLMA 10532 subunit => 768 H+ + 768 ADP + 768 phosphate + 52 L-glycine + 53 L-serine + 22 L-glutamate + 10 L-glutamine + 23 L-aspartate + 36 L-alanine + 17 L-asparagine + 25 L-arginine + 24 L-threonine + 12 L-cysteine + 14 L-tryptophan + 17 L-methionine + 62 L-leucine + 55 L-valine + 57 L-isoleucine + 27 L-lysine + 20 L-proline + 11 L-histidine + 38 L-phenylalanine + 17 L-tyrosine in the cytoplasm. r_KLMA_10532_subunit_degradation, no gene assigned.
- KLMA_10532_misf => KLMA_10532_misf2 in the endoplasmic reticulum. KLMA_10532_cycle_accumulation, no gene assigned.
- KLMA_10532[Golgi] => KLMA 10532 mature[Golgi] in the Golgi. KLMA_10532 Mature, no gene assigned.
- KLMA_10545_M9_misf => KLMA_10545_M9_misf_G1 in the endoplasmic reticulum. KLMA 10545 M9 ERAD2B, no gene assigned.
- KLMA_10545_M9_misf_G3 => KLMA_10545_M9_misf_G4 in the endoplasmic reticulum. KLMA 10545 M9 GPImisfoldII, no gene assigned.
- KLMA_10545_M9_misf_G4 => KLMA_10545_M9_misf_G5 in the endoplasmic reticulum. KLMA_10545_M9_Survaliancecplx formation of misfoled protein_Yos9p_Hrd3p_Hrd1p_Usa1p_Der1p, no gene assigned.
- KLMA 10545 misfolding => KLMA 10545 subunit in the cytoplasm. KLMA_10545_degradation_misfolding_c, no gene assigned.
- 695 ATP + 695 H2O + KLMA 10545 subunit => 695 H+ + 695 ADP + 695 phosphate + 46 L-glycine + 47 L-serine + 23 L-glutamate + 17 L-glutamine + 17 L-aspartate + 38 L-alanine + 21 L-asparagine + 13 L-arginine + 25 L-threonine + 10 L-cysteine + 12 L-tryptophan + 18 L-methionine + 46 L-leucine + 47 L-valine + 45 L-isoleucine + 27 L-lysine + 23 L-proline + 8 L-histidine + 36 L-phenylalanine + 17 L-tyrosine in the cytoplasm. r_KLMA_10545_subunit_degradation, no gene assigned.
- KLMA_10545_M9_misf => KLMA_10545_M9_misf2 in the endoplasmic reticulum. KLMA 10545 M9 cycle accumulation, no gene assigned.
- GDP-alpha-D-mannose[Golgi] + KLMA 10545 M8[Golgi] => GDP[Golgi] + KLMA 10545 M8 GNG G1[Golgi] in the Golgi. KLMA 10545 M8 GLNG Golgi N linked glycosylation I sec Och1p complex, no gene assigned.
- GDP-alpha-D-mannose[Golgi] + KLMA 10545 M8 GNG G1[Golgi] => GDP[Golgi] + KLMA 10545 M8 GNG G2[Golgi] in the Golgi. KLMA 10545 M8 GLNG Golgi N linked glycosylation II sec MPOLI complex, no gene assigned.
- 7.8 GDP-alpha-D-mannose[Golgi] + KLMA 10545 M8 GNG G2[Golgi] => 7.8 GDP[Golgi] + KLMA 10545 M8 GNG G3[Golgi] in the Golgi. KLMA 10545 M8 GLNG Golgi N linked glycosylation III sec MPoLII complex, no gene assigned.
- GDP-alpha-D-mannose[Golgi] + KLMA 10545 M8 GNG G3[Golgi] => GDP[Golgi] + KLMA 10545 M8 GNG G4[Golgi] in the Golgi. KLMA 10545 M8 GLNG Golgi N linked glycosylation II sec Mnn1p Mnn2p Mnn5p complex, no gene assigned.
- KLMA 10545 M8 GNG G4[Golgi] => KLMA 10545 M8 GNG G4 mature[Golgi] in the Golgi. KLMA_10545_M8_GNG_G4 Mature, no gene assigned.
- KLMA_10546_M9_misf => KLMA_10546_M9_misf_G1 in the endoplasmic reticulum. KLMA 10546 M9 ERAD2B, no gene assigned.
- KLMA_10546_M9_misf_G3 => KLMA_10546_M9_misf_G4 in the endoplasmic reticulum. KLMA 10546 M9 GPImisfoldII, no gene assigned.
- KLMA_10546_M9_misf_G4 => KLMA_10546_M9_misf_G5 in the endoplasmic reticulum. KLMA_10546_M9_Survaliancecplx formation of misfoled protein_Yos9p_Hrd3p_Hrd1p_Usa1p_Der1p, no gene assigned.
- KLMA 10546 misfolding => KLMA 10546 subunit in the cytoplasm. KLMA_10546_degradation_misfolding_c, no gene assigned.
- 715 ATP + 715 H2O + KLMA 10546 subunit => 715 H+ + 715 ADP + 715 phosphate + 50 L-glycine + 47 L-serine + 19 L-glutamate + 19 L-glutamine + 18 L-aspartate + 42 L-alanine + 28 L-asparagine + 18 L-arginine + 30 L-threonine + 9 L-cysteine + 12 L-tryptophan + 21 L-methionine + 40 L-leucine + 36 L-valine + 49 L-isoleucine + 25 L-lysine + 24 L-proline + 9 L-histidine + 35 L-phenylalanine + 20 L-tyrosine in the cytoplasm. r_KLMA_10546_subunit_degradation, no gene assigned.
- KLMA_10546_M9_misf => KLMA_10546_M9_misf2 in the endoplasmic reticulum. KLMA 10546 M9 cycle accumulation, no gene assigned.
- 2 GDP-alpha-D-mannose[Golgi] + KLMA 10546 M8[Golgi] => 2 GDP[Golgi] + KLMA 10546 M8 GNG G1[Golgi] in the Golgi. KLMA 10546 M8 GLNG Golgi N linked glycosylation I sec Och1p complex, no gene assigned.
- 2 GDP-alpha-D-mannose[Golgi] + KLMA 10546 M8 GNG G1[Golgi] => 2 GDP[Golgi] + KLMA 10546 M8 GNG G2[Golgi] in the Golgi. KLMA 10546 M8 GLNG Golgi N linked glycosylation II sec MPOLI complex, no gene assigned.
- 15.6 GDP-alpha-D-mannose[Golgi] + KLMA 10546 M8 GNG G2[Golgi] => 15.6 GDP[Golgi] + KLMA 10546 M8 GNG G3[Golgi] in the Golgi. KLMA 10546 M8 GLNG Golgi N linked glycosylation III sec MPoLII complex, no gene assigned.
- 2 GDP-alpha-D-mannose[Golgi] + KLMA 10546 M8 GNG G3[Golgi] => 2 GDP[Golgi] + KLMA 10546 M8 GNG G4[Golgi] in the Golgi. KLMA 10546 M8 GLNG Golgi N linked glycosylation II sec Mnn1p Mnn2p Mnn5p complex, no gene assigned.
- KLMA 10546 M8 GNG G4[Golgi] => KLMA 10546 M8 GNG G4 mature[Golgi] in the Golgi. KLMA_10546_M8_GNG_G4 Mature, no gene assigned.
- KLMA_10547_OG_M1_M9_misf => KLMA_10547_OG_M1_M9_misf_G1 in the endoplasmic reticulum. KLMA 10547 OG M1 M9 ERAD2B, no gene assigned.
- KLMA_10547_OG_M1_M9_misf_G3 => KLMA_10547_OG_M1_M9_misf_G4 in the endoplasmic reticulum. KLMA 10547 OG M1 M9 GPImisfoldII, no gene assigned.
- KLMA_10547_OG_M1_M9_misf_G4 => KLMA_10547_OG_M1_M9_misf_G5 in the endoplasmic reticulum. KLMA_10547_OG_M1_M9_Survaliancecplx formation of misfoled protein_Yos9p_Hrd3p_Hrd1p_Usa1p_Der1p, no gene assigned.
- KLMA 10547 misfolding => KLMA 10547 subunit in the cytoplasm. KLMA_10547_degradation_misfolding_c, no gene assigned.
- 703 ATP + 703 H2O + KLMA 10547 subunit => 703 H+ + 703 ADP + 703 phosphate + 50 L-glycine + 48 L-serine + 20 L-glutamate + 19 L-glutamine + 21 L-aspartate + 41 L-alanine + 27 L-asparagine + 17 L-arginine + 26 L-threonine + 11 L-cysteine + 12 L-tryptophan + 23 L-methionine + 42 L-leucine + 36 L-valine + 48 L-isoleucine + 22 L-lysine + 22 L-proline + 5 L-histidine + 35 L-phenylalanine + 17 L-tyrosine in the cytoplasm. r_KLMA_10547_subunit_degradation, no gene assigned.
- KLMA_10547_OG_M1_M9_misf => KLMA_10547_OG_M1_M9_misf2 in the endoplasmic reticulum. KLMA 10547 OG M1 M9 cycle accumulation, no gene assigned.
- GDP-alpha-D-mannose[Golgi] + KLMA 10547 OG M1 M8[Golgi] => GDP[Golgi] + KLMA 10547 OG M1 M8 GNG G1[Golgi] in the Golgi. KLMA 10547 OG M1 M8 GLNG Golgi N linked glycosylation I sec Och1p complex, no gene assigned.
- GDP-alpha-D-mannose[Golgi] + KLMA 10547 OG M1 M8 GNG G1[Golgi] => GDP[Golgi] + KLMA 10547 OG M1 M8 GNG G2[Golgi] in the Golgi. KLMA 10547 OG M1 M8 GLNG Golgi N linked glycosylation II sec MPOLI complex, no gene assigned.
- 7.8 GDP-alpha-D-mannose[Golgi] + KLMA 10547 OG M1 M8 GNG G2[Golgi] => 7.8 GDP[Golgi] + KLMA 10547 OG M1 M8 GNG G3[Golgi] in the Golgi. KLMA 10547 OG M1 M8 GLNG Golgi N linked glycosylation III sec MPoLII complex, no gene assigned.
- GDP-alpha-D-mannose[Golgi] + KLMA 10547 OG M1 M8 GNG G3[Golgi] => GDP[Golgi] + KLMA 10547 OG M1 M8 GNG G4[Golgi] in the Golgi. KLMA 10547 OG M1 M8 GLNG Golgi N linked glycosylation II sec Mnn1p Mnn2p Mnn5p complex, no gene assigned.
- 3 GDP-alpha-D-mannose[Golgi] + KLMA 10547 OG M1 M8 GNG G4[Golgi] => 3 GDP[Golgi] + KLMA 10547 OG M1 M8 GNG G4 GOG G1[Golgi] in the Golgi. KLMA 10547 OG M1 M8 GNG G4 GLOG Golgi O linked manosylation I sec Kre2p ktr1p ktr3p complex, no gene assigned.
- 2 GDP-alpha-D-mannose[Golgi] + KLMA 10547 OG M1 M8 GNG G4 GOG G1[Golgi] => 2 GDP[Golgi] + KLMA 10547 OG M1 M8 GNG G4 GOG G2[Golgi] in the Golgi. KLMA 10547 OG M1 M8 GNG G4 GLOG Golgi O linked manosylation II sec Mnn1p complex, no gene assigned.
- KLMA 10547 OG M1 M8 GNG G4 GOG G2[Golgi] => KLMA 10547 OG M1 M8 GNG G4 GOG G2 mature[Golgi] in the Golgi. KLMA_10547_OG_M1_M8_GNG_G4_GOG_G2 Mature, no gene assigned.
- KLMA_10559_OG_M1_M9_misf => KLMA_10559_OG_M1_M9_misf_G1 in the endoplasmic reticulum. KLMA 10559 OG M1 M9 ERAD2B, no gene assigned.
- KLMA_10559_OG_M1_M9_misf_G3 => KLMA_10559_OG_M1_M9_misf_G4 in the endoplasmic reticulum. KLMA 10559 OG M1 M9 GPImisfoldII, no gene assigned.
- KLMA_10559_OG_M1_M9_misf_G4 => KLMA_10559_OG_M1_M9_misf_G5 in the endoplasmic reticulum. KLMA_10559_OG_M1_M9_Survaliancecplx formation of misfoled protein_Yos9p_Hrd3p_Hrd1p_Usa1p_Der1p, no gene assigned.
- KLMA 10559 misfolding => KLMA 10559 subunit in the cytoplasm. KLMA_10559_degradation_misfolding_c, no gene assigned.
- 803 ATP + 803 H2O + KLMA 10559 subunit => 803 H+ + 803 ADP + 803 phosphate + 29 L-glycine + 54 L-serine + 27 L-glutamate + 19 L-glutamine + 52 L-aspartate + 26 L-alanine + 33 L-asparagine + 22 L-arginine + 46 L-threonine + 3 L-cysteine + 14 L-tryptophan + 13 L-methionine + 53 L-leucine + 38 L-valine + 42 L-isoleucine + 37 L-lysine + 41 L-proline + 19 L-histidine + 29 L-phenylalanine + 22 L-tyrosine in the cytoplasm. r_KLMA_10559_subunit_degradation, no gene assigned.
- KLMA_10559_OG_M1_M9_misf => KLMA_10559_OG_M1_M9_misf2 in the endoplasmic reticulum. KLMA 10559 OG M1 M9 cycle accumulation, no gene assigned.
- 5 GDP-alpha-D-mannose[Golgi] + KLMA 10559 OG M1 M8[Golgi] => 5 GDP[Golgi] + KLMA 10559 OG M1 M8 GNG G1[Golgi] in the Golgi. KLMA 10559 OG M1 M8 GLNG Golgi N linked glycosylation I sec Och1p complex, no gene assigned.
- 5 GDP-alpha-D-mannose[Golgi] + KLMA 10559 OG M1 M8 GNG G1[Golgi] => 5 GDP[Golgi] + KLMA 10559 OG M1 M8 GNG G2[Golgi] in the Golgi. KLMA 10559 OG M1 M8 GLNG Golgi N linked glycosylation II sec MPOLI complex, no gene assigned.
- 39 GDP-alpha-D-mannose[Golgi] + KLMA 10559 OG M1 M8 GNG G2[Golgi] => 39 GDP[Golgi] + KLMA 10559 OG M1 M8 GNG G3[Golgi] in the Golgi. KLMA 10559 OG M1 M8 GLNG Golgi N linked glycosylation III sec MPoLII complex, no gene assigned.
- 5 GDP-alpha-D-mannose[Golgi] + KLMA 10559 OG M1 M8 GNG G3[Golgi] => 5 GDP[Golgi] + KLMA 10559 OG M1 M8 GNG G4[Golgi] in the Golgi. KLMA 10559 OG M1 M8 GLNG Golgi N linked glycosylation II sec Mnn1p Mnn2p Mnn5p complex, no gene assigned.
- 9 GDP-alpha-D-mannose[Golgi] + KLMA 10559 OG M1 M8 GNG G4[Golgi] => 9 GDP[Golgi] + KLMA 10559 OG M1 M8 GNG G4 GOG G1[Golgi] in the Golgi. KLMA 10559 OG M1 M8 GNG G4 GLOG Golgi O linked manosylation I sec Kre2p ktr1p ktr3p complex, no gene assigned.
- 6 GDP-alpha-D-mannose[Golgi] + KLMA 10559 OG M1 M8 GNG G4 GOG G1[Golgi] => 6 GDP[Golgi] + KLMA 10559 OG M1 M8 GNG G4 GOG G2[Golgi] in the Golgi. KLMA 10559 OG M1 M8 GNG G4 GLOG Golgi O linked manosylation II sec Mnn1p complex, no gene assigned.
- KLMA 10559 OG M1 M8 GNG G4 GOG G2[Golgi] => KLMA 10559 OG M1 M8 GNG G4 GOG G2 mature[Golgi] in the Golgi. KLMA_10559_OG_M1_M8_GNG_G4_GOG_G2 Mature, no gene assigned.
- KLMA 10564 peptide => KLMA 10564 folding in the mitochondrion. KLMA_10564 folding into m, no gene assigned.
- KLMA 10564 folding => KLMA 10564 misfolding in the mitochondrion. KLMA_10564 Misfolding, no gene assigned.
- KLMA 10564 misfolding => KLMA 10564 subunit in the mitochondrion. KLMA_10564 Misfolding, no gene assigned.
- KLMA_10581_peptide => KLMA_10581_folding in the mitochondrial membrane. KLMA_10581 folding into mm, no gene assigned.
- KLMA_10581_folding => KLMA_10581_misfolding in the mitochondrial membrane. KLMA_10581 Misfolding, no gene assigned.
- KLMA_10581_misfolding => KLMA_10581_subunit in the mitochondrial membrane. KLMA_10581 Misfolding, no gene assigned.
- KLMA_10598_misf => KLMA_10598_misf_G1 in the endoplasmic reticulum. KLMA_10598_ERAD2B, no gene assigned.
- KLMA_10598_misf_G1 => KLMA_10598_misf_G2 in the endoplasmic reticulum. KLMA_10598_ER no real function3, no gene assigned.
- KLMA_10598_misf_G2 => KLMA_10598_misf_G3 in the endoplasmic reticulum. KLMA_10598_ER no real function4, no gene assigned.
- KLMA_10598_misf_G3 => KLMA_10598_misf_G4 in the endoplasmic reticulum. KLMA 10598 GPImisfoldII, no gene assigned.
- KLMA_10598_misf_G4 => KLMA_10598_misf_G5 in the endoplasmic reticulum. KLMA 10598 sec Cue1p Ubc6p Ubc7p Hrd1p Hrd3p Der1p complex, no gene assigned.
- KLMA_10598_misf_G4 => KLMA_10598_misf_G5 in the endoplasmic reticulum. KLMA_10598_ERADM2_sec_Cue1p_Ubc6p_Ubc7p_Doa10p_complex, no gene assigned.
- KLMA 10598 misf G6 => KLMA 10598 misfolding in the cytoplasm. KLMA 10598 ERAD sec Dsk2p Rad23p Uba1p complex, no gene assigned.
- KLMA 10598 misfolding => KLMA 10598 subunit in the cytoplasm. KLMA_10598_degradation_misfolding_c, no gene assigned.
- 274 ATP + 274 H2O + KLMA 10598 subunit => 274 H+ + 274 ADP + 274 phosphate + 14 L-glycine + 8 L-serine + 7 L-glutamate + 8 L-glutamine + 8 L-aspartate + 13 L-alanine + 8 L-asparagine + 11 L-arginine + 11 L-threonine + L-cysteine + 8 L-tryptophan + 5 L-methionine + 32 L-leucine + 8 L-valine + 26 L-isoleucine + 8 L-lysine + 9 L-proline + 4 L-histidine + 16 L-phenylalanine + 7 L-tyrosine in the cytoplasm. r_KLMA_10598_subunit_degradation, no gene assigned.
- KLMA_10598_misf => KLMA_10598_misf2 in the endoplasmic reticulum. KLMA_10598_cycle_accumulation, no gene assigned.
- KLMA_10598[Golgi] => KLMA 10598 mature[Golgi] in the Golgi. KLMA_10598 Mature, no gene assigned.
- KLMA_10598_mature => KLMA_10598_folding in the endoplasmic reticulum. KLMA_10598_mature_GLER3_final demand, no gene assigned.
- KLMA_10599_OG_M1_M9_misf => KLMA_10599_OG_M1_M9_misf_G1 in the endoplasmic reticulum. KLMA 10599 OG M1 M9 ERAD2B, no gene assigned.
- KLMA_10599_OG_M1_M9_misf_G3 => KLMA_10599_OG_M1_M9_misf_G4 in the endoplasmic reticulum. KLMA 10599 OG M1 M9 GPImisfoldII, no gene assigned.
- KLMA_10599_OG_M1_M9_misf_G4 => KLMA_10599_OG_M1_M9_misf_G5 in the endoplasmic reticulum. KLMA 10599 OG M1 M9 sec Cue1p Ubc6p Ubc7p Hrd1p Hrd3p Der1p complex, no gene assigned.
- KLMA_10599_OG_M1_M9_misf_G4 => KLMA_10599_OG_M1_M9_misf_G5 in the endoplasmic reticulum. KLMA 10599 OG M1 M9 ERADM2 sec Cue1p Ubc6p Ubc7p Doa10p complex, no gene assigned.
- KLMA 10599 misfolding => KLMA 10599 subunit in the cytoplasm. KLMA_10599_degradation_misfolding_c, no gene assigned.
- 703 ATP + 703 H2O + KLMA 10599 subunit => 703 H+ + 703 ADP + 703 phosphate + 41 L-glycine + 36 L-serine + 29 L-glutamate + 14 L-glutamine + 31 L-aspartate + 34 L-alanine + 14 L-asparagine + 34 L-arginine + 30 L-threonine + 10 L-cysteine + 4 L-tryptophan + 14 L-methionine + 55 L-leucine + 31 L-valine + 37 L-isoleucine + 38 L-lysine + 26 L-proline + 11 L-histidine + 29 L-phenylalanine + 24 L-tyrosine in the cytoplasm. r_KLMA_10599_subunit_degradation, no gene assigned.
- KLMA_10599_OG_M1_M9_misf => KLMA_10599_OG_M1_M9_misf2 in the endoplasmic reticulum. KLMA 10599 OG M1 M9 cycle accumulation, no gene assigned.
- 3 GDP-alpha-D-mannose[Golgi] + KLMA 10599 OG M1 M8[Golgi] => 3 GDP[Golgi] + KLMA 10599 OG M1 M8 GNG G1[Golgi] in the Golgi. KLMA 10599 OG M1 M8 GLNG Golgi N linked glycosylation I sec Och1p complex, no gene assigned.
- 3 GDP-alpha-D-mannose[Golgi] + KLMA 10599 OG M1 M8 GNG G1[Golgi] => 3 GDP[Golgi] + KLMA 10599 OG M1 M8 GNG G2[Golgi] in the Golgi. KLMA 10599 OG M1 M8 GLNG Golgi N linked glycosylation II sec MPOLI complex, no gene assigned.
- 23.4 GDP-alpha-D-mannose[Golgi] + KLMA 10599 OG M1 M8 GNG G2[Golgi] => 23.4 GDP[Golgi] + KLMA 10599 OG M1 M8 GNG G3[Golgi] in the Golgi. KLMA 10599 OG M1 M8 GLNG Golgi N linked glycosylation III sec MPoLII complex, no gene assigned.
- 3 GDP-alpha-D-mannose[Golgi] + KLMA 10599 OG M1 M8 GNG G3[Golgi] => 3 GDP[Golgi] + KLMA 10599 OG M1 M8 GNG G4[Golgi] in the Golgi. KLMA 10599 OG M1 M8 GLNG Golgi N linked glycosylation II sec Mnn1p Mnn2p Mnn5p complex, no gene assigned.
- 3 GDP-alpha-D-mannose[Golgi] + KLMA 10599 OG M1 M8 GNG G4[Golgi] => 3 GDP[Golgi] + KLMA 10599 OG M1 M8 GNG G4 GOG G1[Golgi] in the Golgi. KLMA 10599 OG M1 M8 GNG G4 GLOG Golgi O linked manosylation I sec Kre2p ktr1p ktr3p complex, no gene assigned.
- 2 GDP-alpha-D-mannose[Golgi] + KLMA 10599 OG M1 M8 GNG G4 GOG G1[Golgi] => 2 GDP[Golgi] + KLMA 10599 OG M1 M8 GNG G4 GOG G2[Golgi] in the Golgi. KLMA 10599 OG M1 M8 GNG G4 GLOG Golgi O linked manosylation II sec Mnn1p complex, no gene assigned.
- KLMA 10599 OG M1 M8 GNG G4 GOG G2[Golgi] => KLMA 10599 OG M1 M8 GNG G4 GOG G2 mature[Golgi] in the Golgi. KLMA_10599_OG_M1_M8_GNG_G4_GOG_G2 Mature, no gene assigned.
- KLMA_10599_mature => KLMA_10599_folding in the endoplasmic reticulum. KLMA_10599_OG_M1_M8_GNG_G4_GOG_G2_mature_GLER3_final demand, no gene assigned.
- KLMA 10621 peptide => KLMA 10621 folding in the mitochondrion. KLMA_10621 folding into m, no gene assigned.
- KLMA 10621 folding => KLMA 10621 misfolding in the mitochondrion. KLMA_10621 Misfolding, no gene assigned.
- KLMA 10621 misfolding => KLMA 10621 subunit in the mitochondrion. KLMA_10621 Misfolding, no gene assigned.
- KLMA 10626 peptide => KLMA 10626 folding in the mitochondrion. KLMA_10626 folding into m, no gene assigned.
- KLMA 10626 folding => KLMA 10626 misfolding in the mitochondrion. KLMA_10626 Misfolding, no gene assigned.
- KLMA 10626 misfolding => KLMA 10626 subunit in the mitochondrion. KLMA_10626 Misfolding, no gene assigned.
- KLMA_10635_M9_misf => KLMA_10635_M9_misf_G1 in the endoplasmic reticulum. KLMA 10635 M9 ERAD2B, no gene assigned.
- KLMA_10635_M9_misf_G3 => KLMA_10635_M9_misf_G4 in the endoplasmic reticulum. KLMA 10635 M9 GPImisfoldII, no gene assigned.
- KLMA_10635_M9_misf_G4 => KLMA_10635_M9_misf_G5 in the endoplasmic reticulum. KLMA_10635_M9_Survaliancecplx formation of misfoled protein_Yos9p_Hrd3p_Hrd1p_Usa1p_Der1p, no gene assigned.
- KLMA 10635 misfolding => KLMA 10635 subunit in the cytoplasm. KLMA_10635_degradation_misfolding_c, no gene assigned.
- 689 ATP + 689 H2O + KLMA 10635 subunit => 689 H+ + 689 ADP + 689 phosphate + 34 L-glycine + 39 L-serine + 22 L-glutamate + 11 L-glutamine + 22 L-aspartate + 40 L-alanine + 21 L-asparagine + 18 L-arginine + 27 L-threonine + 10 L-cysteine + 10 L-tryptophan + 18 L-methionine + 56 L-leucine + 38 L-valine + 46 L-isoleucine + 33 L-lysine + 16 L-proline + 13 L-histidine + 40 L-phenylalanine + 17 L-tyrosine in the cytoplasm. r_KLMA_10635_subunit_degradation, no gene assigned.
- KLMA_10635_M9_misf => KLMA_10635_M9_misf2 in the endoplasmic reticulum. KLMA 10635 M9 cycle accumulation, no gene assigned.
- 3 GDP-alpha-D-mannose[Golgi] + KLMA 10635 M8[Golgi] => 3 GDP[Golgi] + KLMA 10635 M8 GNG G1[Golgi] in the Golgi. KLMA 10635 M8 GLNG Golgi N linked glycosylation I sec Och1p complex, no gene assigned.
- 3 GDP-alpha-D-mannose[Golgi] + KLMA 10635 M8 GNG G1[Golgi] => 3 GDP[Golgi] + KLMA 10635 M8 GNG G2[Golgi] in the Golgi. KLMA 10635 M8 GLNG Golgi N linked glycosylation II sec MPOLI complex, no gene assigned.
- 23.4 GDP-alpha-D-mannose[Golgi] + KLMA 10635 M8 GNG G2[Golgi] => 23.4 GDP[Golgi] + KLMA 10635 M8 GNG G3[Golgi] in the Golgi. KLMA 10635 M8 GLNG Golgi N linked glycosylation III sec MPoLII complex, no gene assigned.
- 3 GDP-alpha-D-mannose[Golgi] + KLMA 10635 M8 GNG G3[Golgi] => 3 GDP[Golgi] + KLMA 10635 M8 GNG G4[Golgi] in the Golgi. KLMA 10635 M8 GLNG Golgi N linked glycosylation II sec Mnn1p Mnn2p Mnn5p complex, no gene assigned.
- KLMA 10635 M8 GNG G4[Golgi] => KLMA 10635 M8 GNG G4 mature[Golgi] in the Golgi. KLMA_10635_M8_GNG_G4 Mature, no gene assigned.
- KLMA 10640 peptide => KLMA 10640 folding in the peroxisome. KLMA_10640 folding into p, no gene assigned.
- KLMA 10640 folding => KLMA 10640 misfolding in the peroxisome. KLMA_10640 Misfolding, no gene assigned.
- KLMA 10640 misfolding => KLMA 10640 subunit in the peroxisome. KLMA_10640 Misfolding, no gene assigned.
- KLMA_10649_M9_misf => KLMA_10649_M9_misf_G1 in the endoplasmic reticulum. KLMA 10649 M9 ERAD2B, no gene assigned.
- KLMA_10649_M9_misf_G3 => KLMA_10649_M9_misf_G4 in the endoplasmic reticulum. KLMA 10649 M9 GPImisfoldII, no gene assigned.
- KLMA_10649_M9_misf_G4 => KLMA_10649_M9_misf_G5 in the endoplasmic reticulum. KLMA_10649_M9_Survaliancecplx formation of misfoled protein_Yos9p_Hrd3p_Hrd1p_Usa1p_Der1p, no gene assigned.
- KLMA 10649 misfolding => KLMA 10649 subunit in the cytoplasm. KLMA_10649_degradation_misfolding_c, no gene assigned.
- 702 ATP + 702 H2O + KLMA 10649 subunit => 702 H+ + 702 ADP + 702 phosphate + 45 L-glycine + 39 L-serine + 32 L-glutamate + 18 L-glutamine + 38 L-aspartate + 27 L-alanine + 29 L-asparagine + 16 L-arginine + 33 L-threonine + 8 L-cysteine + 4 L-tryptophan + 12 L-methionine + 48 L-leucine + 41 L-valine + 39 L-isoleucine + 45 L-lysine + 19 L-proline + 12 L-histidine + 21 L-phenylalanine + 15 L-tyrosine in the cytoplasm. r_KLMA_10649_subunit_degradation, no gene assigned.
- KLMA_10649_M9_misf => KLMA_10649_M9_misf2 in the endoplasmic reticulum. KLMA 10649 M9 cycle accumulation, no gene assigned.
- 6 GDP-alpha-D-mannose[Golgi] + KLMA 10649 M8[Golgi] => 6 GDP[Golgi] + KLMA 10649 M8 GNG G1[Golgi] in the Golgi. KLMA 10649 M8 GLNG Golgi N linked glycosylation I sec Och1p complex, no gene assigned.
- 6 GDP-alpha-D-mannose[Golgi] + KLMA 10649 M8 GNG G1[Golgi] => 6 GDP[Golgi] + KLMA 10649 M8 GNG G2[Golgi] in the Golgi. KLMA 10649 M8 GLNG Golgi N linked glycosylation II sec MPOLI complex, no gene assigned.
- 46.8 GDP-alpha-D-mannose[Golgi] + KLMA 10649 M8 GNG G2[Golgi] => 46.8 GDP[Golgi] + KLMA 10649 M8 GNG G3[Golgi] in the Golgi. KLMA 10649 M8 GLNG Golgi N linked glycosylation III sec MPoLII complex, no gene assigned.
- 6 GDP-alpha-D-mannose[Golgi] + KLMA 10649 M8 GNG G3[Golgi] => 6 GDP[Golgi] + KLMA 10649 M8 GNG G4[Golgi] in the Golgi. KLMA 10649 M8 GLNG Golgi N linked glycosylation II sec Mnn1p Mnn2p Mnn5p complex, no gene assigned.
- KLMA 10649 M8 GNG G4[Golgi] => KLMA 10649 M8 GNG G4 mature[Golgi] in the Golgi. KLMA_10649_M8_GNG_G4 Mature, no gene assigned.
- KLMA_10653_misf => KLMA_10653_misf_G1 in the endoplasmic reticulum. KLMA_10653_ERAD2B, no gene assigned.
- KLMA_10653_misf_G1 => KLMA_10653_misf_G2 in the endoplasmic reticulum. KLMA_10653_ER no real function3, no gene assigned.
- KLMA_10653_misf_G2 => KLMA_10653_misf_G3 in the endoplasmic reticulum. KLMA_10653_ER no real function4, no gene assigned.
- KLMA_10653_misf_G3 => KLMA_10653_misf_G4 in the endoplasmic reticulum. KLMA 10653 GPImisfoldII, no gene assigned.
- KLMA_10653_misf_G4 => KLMA_10653_misf_G5 in the endoplasmic reticulum. KLMA_10653_Survaliancecplx formation of misfoled protein_Yos9p_Hrd3p_Hrd1p_Usa1p_Der1p, no gene assigned.
- KLMA 10653 misf G6 => KLMA 10653 misfolding in the cytoplasm. KLMA 10653 ERAD sec Dsk2p Rad23p Uba1p complex, no gene assigned.
- KLMA 10653 misfolding => KLMA 10653 subunit in the cytoplasm. KLMA_10653_degradation_misfolding_c, no gene assigned.
- 1899 ATP + 1899 H2O + KLMA 10653 subunit => 1899 H+ + 1899 ADP + 1899 phosphate + 98 L-glycine + 124 L-serine + 87 L-glutamate + 51 L-glutamine + 59 L-aspartate + 107 L-alanine + 51 L-asparagine + 68 L-arginine + 91 L-threonine + 25 L-cysteine + 18 L-tryptophan + 43 L-methionine + 140 L-leucine + 91 L-valine + 89 L-isoleucine + 85 L-lysine + 46 L-proline + 19 L-histidine + 90 L-phenylalanine + 80 L-tyrosine in the cytoplasm. r_KLMA_10653_subunit_degradation, no gene assigned.
- KLMA_10653_misf => KLMA_10653_misf2 in the endoplasmic reticulum. KLMA_10653_cycle_accumulation, no gene assigned.
- KLMA_10653[Golgi] => KLMA 10653 mature[Golgi] in the Golgi. KLMA_10653 Mature, no gene assigned.
- KLMA_10654_misf => KLMA_10654_misf_G1 in the endoplasmic reticulum. KLMA_10654_ERAD2B, no gene assigned.
- KLMA_10654_misf_G1 => KLMA_10654_misf_G2 in the endoplasmic reticulum. KLMA_10654_ER no real function3, no gene assigned.
- KLMA_10654_misf_G2 => KLMA_10654_misf_G3 in the endoplasmic reticulum. KLMA_10654_ER no real function4, no gene assigned.
- KLMA_10654_misf_G3 => KLMA_10654_misf_G4 in the endoplasmic reticulum. KLMA 10654 GPImisfoldII, no gene assigned.
- KLMA_10654_misf_G4 => KLMA_10654_misf_G5 in the endoplasmic reticulum. KLMA_10654_Survaliancecplx formation of misfoled protein_Yos9p_Hrd3p_Hrd1p_Usa1p_Der1p, no gene assigned.
- KLMA 10654 misf G6 => KLMA 10654 misfolding in the cytoplasm. KLMA 10654 ERAD sec Dsk2p Rad23p Uba1p complex, no gene assigned.
- KLMA 10654 misfolding => KLMA 10654 subunit in the cytoplasm. KLMA_10654_degradation_misfolding_c, no gene assigned.
- 811 ATP + 811 H2O + KLMA 10654 subunit => 811 H+ + 811 ADP + 811 phosphate + 34 L-glycine + 68 L-serine + 21 L-glutamate + 15 L-glutamine + 25 L-aspartate + 54 L-alanine + 26 L-asparagine + 27 L-arginine + 29 L-threonine + 9 L-cysteine + 22 L-tryptophan + 18 L-methionine + 56 L-leucine + 45 L-valine + 43 L-isoleucine + 25 L-lysine + 21 L-proline + 9 L-histidine + 45 L-phenylalanine + 33 L-tyrosine in the cytoplasm. r_KLMA_10654_subunit_degradation, no gene assigned.
- KLMA_10654_misf => KLMA_10654_misf2 in the endoplasmic reticulum. KLMA_10654_cycle_accumulation, no gene assigned.
- KLMA_10654[Golgi] => KLMA 10654 mature[Golgi] in the Golgi. KLMA_10654 Mature, no gene assigned.
- KLMA_10655_misf => KLMA_10655_misf_G1 in the endoplasmic reticulum. KLMA_10655_ERAD2B, no gene assigned.
- KLMA_10655_misf_G1 => KLMA_10655_misf_G2 in the endoplasmic reticulum. KLMA_10655_ER no real function3, no gene assigned.
- KLMA_10655_misf_G2 => KLMA_10655_misf_G3 in the endoplasmic reticulum. KLMA_10655_ER no real function4, no gene assigned.
- KLMA_10655_misf_G3 => KLMA_10655_misf_G4 in the endoplasmic reticulum. KLMA 10655 GPImisfoldII, no gene assigned.
- KLMA_10655_misf_G4 => KLMA_10655_misf_G5 in the endoplasmic reticulum. KLMA_10655_Survaliancecplx formation of misfoled protein_Yos9p_Hrd3p_Hrd1p_Usa1p_Der1p, no gene assigned.
- KLMA 10655 misf G6 => KLMA 10655 misfolding in the cytoplasm. KLMA 10655 ERAD sec Dsk2p Rad23p Uba1p complex, no gene assigned.
- KLMA 10655 misfolding => KLMA 10655 subunit in the cytoplasm. KLMA_10655_degradation_misfolding_c, no gene assigned.
- 2037 ATP + 2037 H2O + KLMA 10655 subunit => 2037 H+ + 2037 ADP + 2037 phosphate + 101 L-glycine + 124 L-serine + 89 L-glutamate + 62 L-glutamine + 79 L-aspartate + 107 L-alanine + 57 L-asparagine + 78 L-arginine + 95 L-threonine + 34 L-cysteine + 25 L-tryptophan + 48 L-methionine + 138 L-leucine + 96 L-valine + 79 L-isoleucine + 92 L-lysine + 66 L-proline + 38 L-histidine + 89 L-phenylalanine + 71 L-tyrosine in the cytoplasm. r_KLMA_10655_subunit_degradation, no gene assigned.
- KLMA_10655_misf => KLMA_10655_misf2 in the endoplasmic reticulum. KLMA_10655_cycle_accumulation, no gene assigned.
- KLMA_10655[Golgi] => KLMA 10655 mature[Golgi] in the Golgi. KLMA_10655 Mature, no gene assigned.
- KLMA_10656_M9_misf => KLMA_10656_M9_misf_G1 in the endoplasmic reticulum. KLMA 10656 M9 ERAD2B, no gene assigned.
- KLMA_10656_M9_misf_G3 => KLMA_10656_M9_misf_G4 in the endoplasmic reticulum. KLMA 10656 M9 GPImisfoldII, no gene assigned.
- KLMA_10656_M9_misf_G4 => KLMA_10656_M9_misf_G5 in the endoplasmic reticulum. KLMA_10656_M9_Survaliancecplx formation of misfoled protein_Yos9p_Hrd3p_Hrd1p_Usa1p_Der1p, no gene assigned.
- KLMA 10656 misfolding => KLMA 10656 subunit in the cytoplasm. KLMA_10656_degradation_misfolding_c, no gene assigned.
- 1493 ATP + 1493 H2O + KLMA 10656 subunit => 1493 H+ + 1493 ADP + 1493 phosphate + 59 L-glycine + 97 L-serine + 57 L-glutamate + 36 L-glutamine + 73 L-aspartate + 69 L-alanine + 55 L-asparagine + 50 L-arginine + 69 L-threonine + 20 L-cysteine + 17 L-tryptophan + 29 L-methionine + 106 L-leucine + 71 L-valine + 82 L-isoleucine + 77 L-lysine + 61 L-proline + 25 L-histidine + 53 L-phenylalanine + 44 L-tyrosine in the cytoplasm. r_KLMA_10656_subunit_degradation, no gene assigned.
- KLMA_10656_M9_misf => KLMA_10656_M9_misf2 in the endoplasmic reticulum. KLMA 10656 M9 cycle accumulation, no gene assigned.
- 9 GDP-alpha-D-mannose[Golgi] + KLMA 10656 M8[Golgi] => 9 GDP[Golgi] + KLMA 10656 M8 GNG G1[Golgi] in the Golgi. KLMA 10656 M8 GLNG Golgi N linked glycosylation I sec Och1p complex, no gene assigned.
- 9 GDP-alpha-D-mannose[Golgi] + KLMA 10656 M8 GNG G1[Golgi] => 9 GDP[Golgi] + KLMA 10656 M8 GNG G2[Golgi] in the Golgi. KLMA 10656 M8 GLNG Golgi N linked glycosylation II sec MPOLI complex, no gene assigned.
- 70.2 GDP-alpha-D-mannose[Golgi] + KLMA 10656 M8 GNG G2[Golgi] => 70.2 GDP[Golgi] + KLMA 10656 M8 GNG G3[Golgi] in the Golgi. KLMA 10656 M8 GLNG Golgi N linked glycosylation III sec MPoLII complex, no gene assigned.
- 9 GDP-alpha-D-mannose[Golgi] + KLMA 10656 M8 GNG G3[Golgi] => 9 GDP[Golgi] + KLMA 10656 M8 GNG G4[Golgi] in the Golgi. KLMA 10656 M8 GLNG Golgi N linked glycosylation II sec Mnn1p Mnn2p Mnn5p complex, no gene assigned.
- KLMA 10656 M8 GNG G4[Golgi] => KLMA 10656 M8 GNG G4 mature[Golgi] in the Golgi. KLMA_10656_M8_GNG_G4 Mature, no gene assigned.
- KLMA_10658_OG_M1_M9_misf => KLMA_10658_OG_M1_M9_misf_G1 in the endoplasmic reticulum. KLMA 10658 OG M1 M9 ERAD2B, no gene assigned.
- KLMA_10658_OG_M1_M9_misf_G3 => KLMA_10658_OG_M1_M9_misf_G4 in the endoplasmic reticulum. KLMA 10658 OG M1 M9 GPImisfoldII, no gene assigned.
- KLMA_10658_OG_M1_M9_misf_G4 => KLMA_10658_OG_M1_M9_misf_G5 in the endoplasmic reticulum. KLMA_10658_OG_M1_M9_Survaliancecplx formation of misfoled protein_Yos9p_Hrd3p_Hrd1p_Usa1p_Der1p, no gene assigned.
- KLMA 10658 misfolding => KLMA 10658 subunit in the cytoplasm. KLMA_10658_degradation_misfolding_c, no gene assigned.
- 1162 ATP + 1162 H2O + KLMA 10658 subunit => 1162 H+ + 1162 ADP + 1162 phosphate + 43 L-glycine + 73 L-serine + 49 L-glutamate + 34 L-glutamine + 45 L-aspartate + 61 L-alanine + 45 L-asparagine + 45 L-arginine + 53 L-threonine + 14 L-cysteine + 15 L-tryptophan + 27 L-methionine + 83 L-leucine + 50 L-valine + 53 L-isoleucine + 52 L-lysine + 40 L-proline + 19 L-histidine + 49 L-phenylalanine + 45 L-tyrosine in the cytoplasm. r_KLMA_10658_subunit_degradation, no gene assigned.
- KLMA_10658_OG_M1_M9_misf => KLMA_10658_OG_M1_M9_misf2 in the endoplasmic reticulum. KLMA 10658 OG M1 M9 cycle accumulation, no gene assigned.
- GDP-alpha-D-mannose[Golgi] + KLMA 10658 OG M1 M8[Golgi] => GDP[Golgi] + KLMA 10658 OG M1 M8 GNG G1[Golgi] in the Golgi. KLMA 10658 OG M1 M8 GLNG Golgi N linked glycosylation I sec Och1p complex, no gene assigned.
- GDP-alpha-D-mannose[Golgi] + KLMA 10658 OG M1 M8 GNG G1[Golgi] => GDP[Golgi] + KLMA 10658 OG M1 M8 GNG G2[Golgi] in the Golgi. KLMA 10658 OG M1 M8 GLNG Golgi N linked glycosylation II sec MPOLI complex, no gene assigned.
- 7.8 GDP-alpha-D-mannose[Golgi] + KLMA 10658 OG M1 M8 GNG G2[Golgi] => 7.8 GDP[Golgi] + KLMA 10658 OG M1 M8 GNG G3[Golgi] in the Golgi. KLMA 10658 OG M1 M8 GLNG Golgi N linked glycosylation III sec MPoLII complex, no gene assigned.
- GDP-alpha-D-mannose[Golgi] + KLMA 10658 OG M1 M8 GNG G3[Golgi] => GDP[Golgi] + KLMA 10658 OG M1 M8 GNG G4[Golgi] in the Golgi. KLMA 10658 OG M1 M8 GLNG Golgi N linked glycosylation II sec Mnn1p Mnn2p Mnn5p complex, no gene assigned.
- 6 GDP-alpha-D-mannose[Golgi] + KLMA 10658 OG M1 M8 GNG G4[Golgi] => 6 GDP[Golgi] + KLMA 10658 OG M1 M8 GNG G4 GOG G1[Golgi] in the Golgi. KLMA 10658 OG M1 M8 GNG G4 GLOG Golgi O linked manosylation I sec Kre2p ktr1p ktr3p complex, no gene assigned.
- 4 GDP-alpha-D-mannose[Golgi] + KLMA 10658 OG M1 M8 GNG G4 GOG G1[Golgi] => 4 GDP[Golgi] + KLMA 10658 OG M1 M8 GNG G4 GOG G2[Golgi] in the Golgi. KLMA 10658 OG M1 M8 GNG G4 GLOG Golgi O linked manosylation II sec Mnn1p complex, no gene assigned.
- KLMA 10658 OG M1 M8 GNG G4 GOG G2[Golgi] => KLMA 10658 OG M1 M8 GNG G4 GOG G2 mature[Golgi] in the Golgi. KLMA_10658_OG_M1_M8_GNG_G4_GOG_G2 Mature, no gene assigned.
- KLMA_10678_misf => KLMA_10678_misf_G1 in the endoplasmic reticulum. KLMA_10678_ERAD2B, no gene assigned.
- KLMA_10678_misf_G1 => KLMA_10678_misf_G2 in the endoplasmic reticulum. KLMA_10678_ER no real function3, no gene assigned.
- KLMA_10678_misf_G2 => KLMA_10678_misf_G3 in the endoplasmic reticulum. KLMA_10678_ER no real function4, no gene assigned.
- KLMA_10678_misf_G3 => KLMA_10678_misf_G4 in the endoplasmic reticulum. KLMA 10678 GPImisfoldII, no gene assigned.
- KLMA_10678_misf_G4 => KLMA_10678_misf_G5 in the endoplasmic reticulum. KLMA_10678_Survaliancecplx formation of misfoled protein_Yos9p_Hrd3p_Hrd1p_Usa1p_Der1p, no gene assigned.
- KLMA 10678 misf G6 => KLMA 10678 misfolding in the cytoplasm. KLMA 10678 ERAD sec Dsk2p Rad23p Uba1p complex, no gene assigned.
- KLMA 10678 misfolding => KLMA 10678 subunit in the cytoplasm. KLMA_10678_degradation_misfolding_c, no gene assigned.
- 1749 ATP + 1749 H2O + KLMA 10678 subunit => 1749 H+ + 1749 ADP + 1749 phosphate + 67 L-glycine + 99 L-serine + 89 L-glutamate + 41 L-glutamine + 72 L-aspartate + 86 L-alanine + 72 L-asparagine + 63 L-arginine + 75 L-threonine + 12 L-cysteine + 14 L-tryptophan + 41 L-methionine + 152 L-leucine + 88 L-valine + 123 L-isoleucine + 81 L-lysine + 49 L-proline + 17 L-histidine + 60 L-phenylalanine + 46 L-tyrosine in the cytoplasm. r_KLMA_10678_subunit_degradation, no gene assigned.
- KLMA_10678_misf => KLMA_10678_misf2 in the endoplasmic reticulum. KLMA_10678_cycle_accumulation, no gene assigned.
- KLMA_10678[Golgi] => KLMA 10678 mature[Golgi] in the Golgi. KLMA_10678 Mature, no gene assigned.
- KLMA_10684_M9_misf => KLMA_10684_M9_misf_G1 in the endoplasmic reticulum. KLMA 10684 M9 ERAD2B, no gene assigned.
- KLMA_10684_M9_misf_G3 => KLMA_10684_M9_misf_G4 in the endoplasmic reticulum. KLMA 10684 M9 GPImisfoldII, no gene assigned.
- KLMA_10684_M9_misf_G4 => KLMA_10684_M9_misf_G5 in the endoplasmic reticulum. KLMA_10684_M9_Survaliancecplx formation of misfoled protein_Yos9p_Hrd3p_Hrd1p_Usa1p_Der1p, no gene assigned.
- KLMA 10684 misfolding => KLMA 10684 subunit in the cytoplasm. KLMA_10684_degradation_misfolding_c, no gene assigned.
- 374 ATP + 374 H2O + KLMA 10684 subunit => 374 H+ + 374 ADP + 374 phosphate + 16 L-glycine + 24 L-serine + 10 L-glutamate + 11 L-glutamine + 10 L-aspartate + 21 L-alanine + 9 L-asparagine + 14 L-arginine + 28 L-threonine + 4 L-cysteine + 5 L-tryptophan + 10 L-methionine + 33 L-leucine + 21 L-valine + 16 L-isoleucine + 6 L-lysine + 13 L-proline + 6 L-histidine + 16 L-phenylalanine + 16 L-tyrosine in the cytoplasm. r_KLMA_10684_subunit_degradation, no gene assigned.
- KLMA_10684_M9_misf => KLMA_10684_M9_misf2 in the endoplasmic reticulum. KLMA 10684 M9 cycle accumulation, no gene assigned.
- 3 GDP-alpha-D-mannose[Golgi] + KLMA 10684 M8[Golgi] => 3 GDP[Golgi] + KLMA 10684 M8 GNG G1[Golgi] in the Golgi. KLMA 10684 M8 GLNG Golgi N linked glycosylation I sec Och1p complex, no gene assigned.
- 3 GDP-alpha-D-mannose[Golgi] + KLMA 10684 M8 GNG G1[Golgi] => 3 GDP[Golgi] + KLMA 10684 M8 GNG G2[Golgi] in the Golgi. KLMA 10684 M8 GLNG Golgi N linked glycosylation II sec MPOLI complex, no gene assigned.
- 23.4 GDP-alpha-D-mannose[Golgi] + KLMA 10684 M8 GNG G2[Golgi] => 23.4 GDP[Golgi] + KLMA 10684 M8 GNG G3[Golgi] in the Golgi. KLMA 10684 M8 GLNG Golgi N linked glycosylation III sec MPoLII complex, no gene assigned.
- 3 GDP-alpha-D-mannose[Golgi] + KLMA 10684 M8 GNG G3[Golgi] => 3 GDP[Golgi] + KLMA 10684 M8 GNG G4[Golgi] in the Golgi. KLMA 10684 M8 GLNG Golgi N linked glycosylation II sec Mnn1p Mnn2p Mnn5p complex, no gene assigned.
- KLMA 10684 M8 GNG G4[Golgi] => KLMA 10684 M8 GNG G4 mature[Golgi] in the Golgi. KLMA_10684_M8_GNG_G4 Mature, no gene assigned.
- KLMA_10689_GPI_G6_M9_misf => KLMA_10689_GPI_G6_M9_misf_G1 in the endoplasmic reticulum. KLMA 10689 GPI G6 M9 ERAD2B, no gene assigned.
- KLMA_10689_GPI_G6_M9_misf_G4 => KLMA_10689_GPI_G6_M9_misf_G5 in the endoplasmic reticulum. KLMA_10689_GPI_G6_M9_Survaliancecplx formation of misfoled protein_Yos9p_Hrd3p_Hrd1p_Usa1p_Der1p, no gene assigned.
- KLMA 10689 misfolding => KLMA 10689 subunit in the cytoplasm. KLMA_10689_degradation_misfolding_c, no gene assigned.
- 369 ATP + 369 H2O + KLMA 10689 subunit => 369 H+ + 369 ADP + 369 phosphate + 9 L-glycine + 24 L-serine + 30 L-glutamate + 23 L-glutamine + 14 L-aspartate + 14 L-alanine + 20 L-asparagine + 14 L-arginine + 17 L-threonine + 2 L-cysteine + L-tryptophan + 4 L-methionine + 32 L-leucine + 13 L-valine + 20 L-isoleucine + 19 L-lysine + 3 L-proline + 6 L-histidine + 14 L-phenylalanine + 6 L-tyrosine in the cytoplasm. r_KLMA_10689_subunit_degradation, no gene assigned.
- KLMA_10689_GPI_G6_M9_misf => KLMA_10689_GPI_G6_M9_misf2 in the endoplasmic reticulum. KLMA 10689 GPI G6 M9 cycle accumulation, no gene assigned.
- GDP-alpha-D-mannose[Golgi] + KLMA 10689 GPI G6 M8[Golgi] => GDP[Golgi] + KLMA 10689 GPI G6 M8 GNG G1[Golgi] in the Golgi. KLMA 10689 GPI G6 M8 GLNG Golgi N linked glycosylation I sec Och1p complex, no gene assigned.
- GDP-alpha-D-mannose[Golgi] + KLMA 10689 GPI G6 M8 GNG G1[Golgi] => GDP[Golgi] + KLMA 10689 GPI G6 M8 GNG G2[Golgi] in the Golgi. KLMA 10689 GPI G6 M8 GLNG Golgi N linked glycosylation II sec MPOLI complex, no gene assigned.
- 7.8 GDP-alpha-D-mannose[Golgi] + KLMA 10689 GPI G6 M8 GNG G2[Golgi] => 7.8 GDP[Golgi] + KLMA 10689 GPI G6 M8 GNG G3[Golgi] in the Golgi. KLMA 10689 GPI G6 M8 GLNG Golgi N linked glycosylation III sec MPoLII complex, no gene assigned.
- GDP-alpha-D-mannose[Golgi] + KLMA 10689 GPI G6 M8 GNG G3[Golgi] => GDP[Golgi] + KLMA 10689 GPI G6 M8 GNG G4[Golgi] in the Golgi. KLMA 10689 GPI G6 M8 GLNG Golgi N linked glycosylation II sec Mnn1p Mnn2p Mnn5p complex, no gene assigned.